Phenylpropanoid biosynthesis in Desulfomonile tiedjei (strain ATCC 49306 / DSM 6799 / DCB-1)
Subsystem of Path2Models BMID000000142679, a genome-scale metabolic model of Desulfomonile tiedjei (strain ATCC 49306 / DSM 6799 / DCB-1). It holds 3 reactions and 1 gene.
The model assigns no subsystems; reactions are grouped by the KEGG pathway of their KEGG reaction, so a group may be only a fragment of its pathway. Arrows are two-way because the pipeline did not curate directions.

1. Donor:hydrogen-peroxide oxidoreductase (MNXR15520_i), EC 1.11.1.21, 1.11.1.7
   4-hydroxycinnamyl alcohol ⇌ p-hydroxyphenyl lignin  (intracellular)
   Genes: Desti_2487

2. Donor:hydrogen-peroxide oxidoreductase (MNXR15083_i), EC 1.11.1.21, 1.11.1.7
   coniferol ⇌ guaiacyl lignin  (intracellular)
   Genes: Desti_2487

3. Donor:hydrogen-peroxide oxidoreductase (MNXR35951_i), EC 1.11.1.21, 1.11.1.7
   sinapyl alcohol ⇌ syringal lignin  (intracellular)
   Genes: Desti_2487